The Consensus Genome-Scale Metabolic Model of Yeast (hongzhonglu/digital_cell_course): Transport [c, lp]
Organism: Saccharomyces cerevisiae S288C
34 reactions.

1. ergosterol transport (r_1759)
   ergosterol [cytoplasm] ⇌ ergosterol [lipid particle]

2. H+ diffusion (r_1827)
   H+ [cytoplasm] ⇌ H+ [lipid particle]

3. coenzyme A: cytoplasm to LP (r_2125)
   CoA [cytoplasm] ⇌ CoA [lipid particle]
   Evidence: PMID 22672422
   Note: MetaNetX ID curated (PR #220)

4. hexadecanoate (n-C16:0) transport, cytoplasm-lipid particle (r_3571)
   palmitate [cytoplasm] ⇌ palmitate [lipid particle]

5. hexadecenoate (n-C16:1) transport, cytoplasm-lipid particle (r_3572)
   palmitoleate [cytoplasm] ⇌ palmitoleate [lipid particle]

6. octadecanoate (n-C18:0) transport, cytoplasm-lipid particle (r_3573)
   stearate [cytoplasm] ⇌ stearate [lipid particle]

7. octadecenoate (n-C18:1) transport, cytoplasm-lipid particle (r_3574)
   oleate [cytoplasm] ⇌ oleate [lipid particle]

8. lauroyl-CoA transport, cytoplasm-lipid particle (r_3575)
   lauroyl-CoA [cytoplasm] ⇌ lauroyl-CoA [lipid particle]

9. myristoyl-CoA transport, cytoplasm-lipid particle (r_3576)
   myristoyl-CoA [cytoplasm] ⇌ myristoyl-CoA [lipid particle]

10. palmitoyl-CoA transport, cytoplasm-lipid particle (r_3577)
   palmitoyl-CoA [cytoplasm] ⇌ palmitoyl-CoA [lipid particle]

11. palmitoleoyl-CoA transport, cytoplasm-lipid particle (r_3578)
   palmitoleoyl-CoA(4-) [cytoplasm] ⇌ palmitoleoyl-CoA(4-) [lipid particle]

12. stearoyl-CoA transport, cytoplasm-lipid particle (r_3579)
   stearoyl-CoA [cytoplasm] ⇌ stearoyl-CoA [lipid particle]

13. oleoyl-CoA transport, cytoplasm-lipid particle (r_3580)
   oleoyl-CoA [cytoplasm] ⇌ oleoyl-CoA [lipid particle]

14. glycerol 3-phosphate transport, cytoplasm-lipid particle (r_3581)
   glycerol 3-phosphate [cytoplasm] ⇌ glycerol 3-phosphate [lipid particle]

15. dihydroxyacetone phosphate transport, cytoplasm-lipid particle (r_3582)
   dihydroxyacetone phosphate [cytoplasm] ⇌ dihydroxyacetone phosphate [lipid particle]

16. NADPH transport, cytoplasm-lipid particle (r_3583)
   NADPH [cytoplasm] ⇌ NADPH [lipid particle]

17. NADP(+) transport, cytoplasm-lipid particle (r_3584)
   NADP(+) [cytoplasm] ⇌ NADP(+) [lipid particle]

18. ATP transport, cytoplasm-lipid particle (r_3585)
   ATP [cytoplasm] ⇌ ATP [lipid particle]

19. AMP transport, cytoplasm-lipid particle (r_3586)
   AMP [cytoplasm] ⇌ AMP [lipid particle]

20. diphosphate transport, cytoplasm-lipid particle (r_3587)
   diphosphate [cytoplasm] ⇌ diphosphate [lipid particle]

21. diglyceride (1-16:0, 2-16:1) transport, cytoplasm-lipid particle (r_3588)
   diglyceride (1-16:0, 2-16:1) [cytoplasm] ⇌ diglyceride (1-16:0, 2-16:1) [lipid particle]

22. diglyceride (1-16:1, 2-16:1) transport, cytoplasm-lipid particle (r_3589)
   diglyceride (1-16:1, 2-16:1) [cytoplasm] ⇌ diglyceride (1-16:1, 2-16:1) [lipid particle]

23. diglyceride (1-18:0, 2-16:1) transport, cytoplasm-lipid particle (r_3590)
   diglyceride (1-18:0, 2-16:1) [cytoplasm] ⇌ diglyceride (1-18:0, 2-16:1) [lipid particle]

24. diglyceride (1-18:1, 2-16:1) transport, cytoplasm-lipid particle (r_3591)
   diglyceride (1-18:1, 2-16:1) [cytoplasm] ⇌ diglyceride (1-18:1, 2-16:1) [lipid particle]

25. diglyceride (1-16:0, 2-18:1) transport, cytoplasm-lipid particle (r_3592)
   diglyceride (1-16:0, 2-18:1) [cytoplasm] ⇌ diglyceride (1-16:0, 2-18:1) [lipid particle]

26. diglyceride (1-16:1, 2-18:1) transport, cytoplasm-lipid particle (r_3593)
   diglyceride (1-16:1, 2-18:1) [cytoplasm] ⇌ diglyceride (1-16:1, 2-18:1) [lipid particle]

27. diglyceride (1-18:0, 2-18:1) transport, cytoplasm-lipid particle (r_3594)
   diglyceride (1-18:0, 2-18:1) [cytoplasm] ⇌ diglyceride (1-18:0, 2-18:1) [lipid particle]

28. diglyceride (1-18:1, 2-18:1) transport, cytoplasm-lipid particle (r_3595)
   diglyceride (1-18:1, 2-18:1) [cytoplasm] ⇌ diglyceride (1-18:1, 2-18:1) [lipid particle]

29. H2O transport, cytoplasm-lipid particle (r_3596)
   H2O [cytoplasm] ⇌ H2O [lipid particle]

30. glycerol transport, lipid particle-cytoplasm (r_3597)
   glycerol [lipid particle] ⇌ glycerol [cytoplasm]

31. docosanoyl-CoA transport, lipid particle-cytoplasm (r_3598)
   docosanoyl-CoA [lipid particle] ⇌ docosanoyl-CoA [cytoplasm]

32. tetracosanoyl-CoA transport, lipid particle-cytoplasm (r_3599)
   tetracosanoyl-CoA [lipid particle] ⇌ tetracosanoyl-CoA [cytoplasm]

33. hexacosanoyl-CoA transport, lipid particle-cytoplasm (r_3600)
   hexacosanoyl-CoA [lipid particle] ⇌ hexacosanoyl-CoA [cytoplasm]

34. farnesyl diphosphate transport (r_4604)
   farnesyl diphosphate [cytoplasm] ⇌ farnesyl diphosphate [lipid particle]
   Note: added after Gapfilling (PR #185); seed:rxn13290; unknown transporter